Vitamin B2 metabolism in Escherichia coli STEC 7v
Subsystem of AGORA2 Escherichia coli STEC 7v, a genome-scale metabolic model of Escherichia coli STEC 7v, version 2.01. It holds 14 reactions and 16 genes.

1. 3,4-Dihydroxy-2-butanone-4-phosphate synthase (DB4PS), EC 4.1.99.12
   D-ribulose 5-phosphate(2-) => 3,4-dihydroxy-2-butanone 4-phosphate + Formate + proton  (cytosol)
   Genes: 754082.3.3590_6.peg

2. riboflavin synthase (RBFSa), EC 2.5.1.9
   4-(1-D-Ribitylamino)-5-aminouracil + 3,4-dihydroxy-2-butanone 4-phosphate => 6,7-Dimethyl-8-(1-D-ribityl)lumazine + 2 Water + hydrogenphosphate  (cytosol)
   Genes: 754082.3.510_8.peg

3. riboflavin synthase (RBFSb), EC 2.5.1.9
   2 6,7-Dimethyl-8-(1-D-ribityl)lumazine => 4-(1-D-Ribitylamino)-5-aminouracil + Riboflavin  (cytosol)
   Genes: 754082.3.1989_10.peg

4. Riboflavin Kinase (RBFK), EC 2.7.1.26
   ATP + Riboflavin => ADP + FMN + proton  (cytosol)
   Genes: 754082.3.55_17_19.peg

5. FMN Adenylyltransferase (FMNAT), EC 2.7.7.2
   ATP + FMN + proton => Flavin adenine dinucleotide oxidized + Diphosphate  (cytosol)
   Genes: 754082.3.55_17_19.peg

6. FMN reductase (FMNRx), EC 1.5.1.29
   FMN + proton + Nicotinamide adenine dinucleotide - reduced => Reduced FMN + Nicotinamide adenine dinucleotide  (cytosol)
   Genes: ECSTEC7V_RS05895

7. diaminohydroxyphosphoribosylaminopryrimidine deaminase (25drapp) (DHPPDA2), EC 3.5.4.26
   2,5-Diamino-6-(ribosylamino)-4-(3H)-pyrimidinone 5-phosphate + Water + proton => 5-Amino-6-(5-phosphoribosylamino)uracil + Ammonium  (cytosol)
   Genes: 754082.3.509_2_5.peg

8. 5-amino-6-(5-phosphoribosylamino)uracil reductase (APRAUR), EC 1.1.1.193
   5-Amino-6-(5-phosphoribosylamino)uracil + proton + Nicotinamide adenine dinucleotide phosphate - reduced => 5-Amino-6-(5-phosphoribitylamino)uracil + Nicotinamide adenine dinucleotide phosphate  (cytosol)
   Genes: 754082.3.509_2_5.peg

9. pyrimidine phosphatase (PMDPHT), EC 3.1.3.-
   5-Amino-6-(5-phosphoribitylamino)uracil + Water => 4-(1-D-Ribitylamino)-5-aminouracil + hydrogenphosphate  (cytosol)

10. Ferroxidase (FERO), EC 1.16.3.1
   4 Fe2+ + 4 proton + O2 => 4 Fe3+ + 2 Water  (cytosol)
   Genes: ECSTEC7V_RS05240

11. GTP cyclohydrolase II (GTPCII), EC 3.5.4.25
   GTP + 3 Water => 2,5-Diamino-6-hydroxy-4-(5-phosphoribosylamino)-pyrimidine + Formate + 2 proton + Diphosphate  (cytosol)
   Genes: 754082.3.1387.peg

12. diaminohydroxyphosphoribosylaminopyrimidine deaminase (DHPPDA), EC 3.5.4.26
   2,5-Diamino-6-hydroxy-4-(5-phosphoribosylamino)-pyrimidine + Water + proton => 5-Amino-6-(5-phosphoribosylamino)uracil + Ammonium  (cytosol)
   Genes: ECSTEC7V_RS02540 and ECSTEC7V_RS02540

13. GTP diphosphokinase (GTPDPK), EC 2.7.6.5
   ATP + GTP => AMP + Guanosine 3-diphosphate 5-triphosphate + proton  (cytosol)
   Genes: ECSTEC7V_RS16900 or ECSTEC7V_RS21580

14. 5-Nucleotidase (dTMP) (NTD5_a), EC 3.1.3.35, 3.1.3.5, 3.1.3.89
   Water + NMN => hydrogenphosphate + N-Ribosylnicotinamide  (cytosol)
   Genes: (ECSTEC7V_RS23335 or ECSTEC7V_RS02895 or ECSTEC7V_RS23330) or (ECSTEC7V_RS23980 or ECSTEC7V_RS27845)

Genes: 754082.3.509_2_5.peg, 754082.3.3590_6.peg, ECSTEC7V_RS02540, ECSTEC7V_RS05240, 754082.3.55_17_19.peg, ECSTEC7V_RS05895, 754082.3.1387.peg, ECSTEC7V_RS16900, ECSTEC7V_RS21580, ECSTEC7V_RS23335, ECSTEC7V_RS02895, ECSTEC7V_RS23330, ECSTEC7V_RS23980, ECSTEC7V_RS27845, 754082.3.510_8.peg, 754082.3.1989_10.peg